One subsystem of EMBL GEMs Ardenticatena maritima 110S, a genome-scale metabolic model of Ardenticatena maritima 110S: 7 reactions and 9 genes.
The model file names no subsystems; reactions are grouped by the subsystem or pathway that their identifiers have in BiGG, VMH, KEGG or MetaCyc, so a group may be only a fragment of its pathway.

reaction | equation | compartment | EC | gene rule | PMID
Alanine racemase | L-Alanine ⇌ D-Alanine | cytosol | 5.1.1.1 | WP_082374131.1 | -
L-alanine transaminase | 2-Oxoglutarate + L-Alanine ⇌ L-Glutamate + Pyruvate | cytosol | 2.6.1.2 | WP_054493923.1 or WP_082374300.1 | -
Aspartate transaminase | 2-Oxoglutarate + L-Aspartate ⇌ L-Glutamate + Oxaloacetate | cytosol | 2.6.1.1 | WP_054493036.1 or WP_054493923.1 | -
Aspartate semialdehyde dehydrogenase  irreversible | 4-Phospho-L-aspartate + H+ + NADPH → L-Aspartate 4-semialdehyde + NADP+ + Phosphate | cytosol | 1.2.1.11 | WP_054491580.1 | -
L-asparaginase | L-Asparagine + H2O → L-Aspartate + Ammonium | cytosol | 3.5.1.38 | WP_054493280.1 or WP_054493883.1 | -
Asparagine synthase (glutamine-hydrolysing) | L-Aspartate + ATP + L-Glutamine + H2O → AMP + L-Asparagine + L-Glutamate + H+ + Diphosphate | cytosol | 6.3.5.4 | WP_054492533.1 | -
L-aspartate oxidase | L-Aspartate + H2O + O2 → Hydrogen peroxide + Ammonium + Oxaloacetate | cytosol | 1.4.3.2 | WP_054493057.1 | -

Genes: WP_082374131.1, WP_054493923.1, WP_082374300.1, WP_054491580.1, WP_054493280.1, WP_054493883.1, WP_054492533.1, WP_054493057.1, WP_054493036.1

Subsystem: Alanine and Aspartate Metabolism